AGORA2 Pseudomonas aeruginosa LESB58: Transport, periplasmatic (part 2 of 2)
Organism: Pseudomonas aeruginosa LESB58
365 reactions.
Reactions are grouped by the subsystem they have in other AGORA2 strains.

181. Glycyl-L-methionine diffusion extracellular to periplasm (GLYMETtex)
   Glycyl-L-methionine [extracellular] <-> Glycyl-L-methionine [periplasm]

182. Glycyl-L-methionine transport via ABC system, periplasmatic (GLYMETabcpp)
   ATP [cytoplasm] + Glycyl-L-methionine [periplasm] + Water [cytoplasm] -> ADP [cytoplasm] + Glycyl-L-methionine [cytoplasm] + proton [cytoplasm] + hydrogenphosphate [cytoplasm]

183. Glycylphenylalanine diffusion extracellular to periplasm (GLYPHEtex)
   Glycylphenylalanine [extracellular] <-> Glycylphenylalanine [periplasm]

184. Glycyl-L-phenylalanine transport via ABC system, periplasmatic (GLYPHEabcpp)
   ATP [cytoplasm] + Glycylphenylalanine [periplasm] + Water [cytoplasm] -> ADP [cytoplasm] + Glycylphenylalanine [cytoplasm] + proton [cytoplasm] + hydrogenphosphate [cytoplasm]

185. Glycylproline diffusion extracellular to periplasm (GLYPROtex)
   Glycylproline [extracellular] <-> Glycylproline [periplasm]

186. Glycyl-L-proline transport via ABC system, periplasmatic (GLYPROabcpp)
   ATP [cytoplasm] + Glycylproline [periplasm] + Water [cytoplasm] -> ADP [cytoplasm] + Glycylproline [cytoplasm] + proton [cytoplasm] + hydrogenphosphate [cytoplasm]

187. Glycyl-L-tyrosine diffusion extracellular to periplasm (GLYTYRtex)
   Glycyl-L-tyrosine [extracellular] <-> Glycyl-L-tyrosine [periplasm]

188. Glycyl-L-tyrosine transport via ABC system, periplasmatic (GLYTYRabcpp)
   ATP [cytoplasm] + Glycyl-L-tyrosine [periplasm] + Water [cytoplasm] -> ADP [cytoplasm] + Glycyl-L-tyrosine [cytoplasm] + proton [cytoplasm] + hydrogenphosphate [cytoplasm]

189. Glycine diffusion extracellular to periplasm (GLYtex)
   Glycine [extracellular] <-> Glycine [periplasm]

190. Water diffusion extracellular to periplasm (H2Otex)
   Water [extracellular] <-> Water [periplasm]

191. H2O Transport via Diffusion, periplasmatic (H2Otpp)
   Water [periplasm] <-> Water [cytoplasm]

192. Malonate diffusion extracellular to periplasm (HC00319tex)
   Malonate [extracellular] <-> Malonate [periplasm]

193. Transport of malonate [extraorganism-cytosol](secondary symport), periplasmatic (MALNtpp)
   Malonate [periplasm] + Sodium [periplasm] <-> Malonate [cytoplasm] + Sodium [cytoplasm]

194. Hexadecanoate (n-C16:0) diffusion extracellular to periplasm (HDCAtex)
   Hexadecanoate (n-C16:0) [extracellular] <-> Hexadecanoate (n-C16:0) [periplasm]

195. Hexadecanoate transport via proton symport, periplasmatic (HDCAt2pp)
   proton [periplasm] + Hexadecanoate (n-C16:0) [periplasm] -> proton [cytoplasm] + Hexadecanoate (n-C16:0) [cytoplasm]

196. hexanesulfonate diffusion extracellular to periplasm (HEXStex)
   hexanesulfonate [extracellular] <-> hexanesulfonate [periplasm]

197. hexanesulfonate transport via ABC system, periplasmatic (HEXSabcpp)
   ATP [cytoplasm] + Water [cytoplasm] + hexanesulfonate [periplasm] -> ADP [cytoplasm] + proton [cytoplasm] + hexanesulfonate [cytoplasm] + hydrogenphosphate [cytoplasm]

198. Mercury (Hg+2) ABC transporter, periplasmatic (HG2abcpp)
   ATP [cytoplasm] + Water [cytoplasm] + Hg2+ [cytoplasm] -> ADP [cytoplasm] + proton [cytoplasm] + Hg2+ [periplasm] + hydrogenphosphate [cytoplasm]

199. Hg2+ diffusion extracellular to periplasm (HG2tex)
   Hg2+ [extracellular] <-> Hg2+ [periplasm]

200. L-histidine diffusion extracellular to periplasm (HIS_Ltex)
   L-histidine [extracellular] <-> L-histidine [periplasm]

201. Transport of L-Histidine by Y+ Transporter, periplasmatic (HISCAT1pp)
   L-histidine [cytoplasm] <-> L-histidine [periplasm]

202. L-histidine transport via ABC system, periplasmatic (HISabcpp), EC 3.6.3.21
   ATP [cytoplasm] + Water [cytoplasm] + L-histidine [periplasm] -> ADP [cytoplasm] + proton [cytoplasm] + L-histidine [cytoplasm] + hydrogenphosphate [cytoplasm]

203. L histidine transport in via proton symport, periplasmatic (HISt2pp)
   proton [periplasm] + L-histidine [periplasm] -> proton [cytoplasm] + L-histidine [cytoplasm]

204. Hypoxanthine diffusion extracellular to periplasm (HXANtex)
   Hypoxanthine [extracellular] <-> Hypoxanthine [periplasm]

205. Hypoxanthine Transport, periplasmatic (HYXNtpp)
   Hypoxanthine [periplasm] <-> Hypoxanthine [cytoplasm]

206. proton diffusion extracellular to periplasm (Htex)
   proton [extracellular] <-> proton [periplasm]

207. L-isoleucine diffusion extracellular to periplasm (ILE_Ltex)
   L-isoleucine [extracellular] <-> L-isoleucine [periplasm]

208. L-isoleucine transport via ABC system, periplasmatic (ILEabcpp)
   ATP [cytoplasm] + Water [cytoplasm] + L-isoleucine [periplasm] -> ADP [cytoplasm] + proton [cytoplasm] + L-isoleucine [cytoplasm] + hydrogenphosphate [cytoplasm]

209. L-isoleucine reversible transport via proton symport, periplasmatic (ILEt2rpp)
   proton [periplasm] + L-isoleucine [periplasm] <-> proton [cytoplasm] + L-isoleucine [cytoplasm]

210. Isethionic acid diffusion extracellular to periplasm (ISETACtex)
   Isethionic acid [extracellular] <-> Isethionic acid [periplasm]

211. isethionate transport via ABC system, periplasmatic (ISETACabcpp)
   ATP [cytoplasm] + Water [cytoplasm] + Isethionic acid [periplasm] -> ADP [cytoplasm] + proton [cytoplasm] + Isethionic acid [cytoplasm] + hydrogenphosphate [cytoplasm]

212. Isoniazid diffusion extracellular to periplasm (ISNZDtex)
   Isoniazid [extracellular] <-> Isoniazid [periplasm]

213. Isoniazid permease, periplasmatic (ISNZDppp)
   Isoniazid [periplasm] <-> Isoniazid [cytoplasm]

214. Isobutyrate, 2-Methylpropanoate diffusion extracellular to periplasm (ISOBUTtex)
   Isobutyrate, 2-Methylpropanoate [extracellular] <-> Isobutyrate, 2-Methylpropanoate [periplasm]

215. Isobutyrate transport via proton symport, periplasmatic (ISOBUTt2rpp)
   proton [periplasm] + Isobutyrate, 2-Methylpropanoate [periplasm] <-> proton [cytoplasm] + Isobutyrate, 2-Methylpropanoate [cytoplasm]

216. Isovalerate, 3-Methylbutanoate diffusion extracellular to periplasm (ISOVALtex)
   Isovalerate, 3-Methylbutanoate [extracellular] <-> Isovalerate, 3-Methylbutanoate [periplasm]

217. Isovalerate transport via proton symport, periplasmatic (ISOVALt2rpp)
   proton [periplasm] + Isovalerate, 3-Methylbutanoate [periplasm] <-> proton [cytoplasm] + Isovalerate, 3-Methylbutanoate [cytoplasm]

218. D-lactate diffusion extracellular to periplasm (LAC_Dtex)
   D-lactate [extracellular] <-> D-lactate [periplasm]

219. D-Lactate Transport via Proton Symport, periplasmatic (D_LACt2pp)
   proton [periplasm] + D-lactate [periplasm] <-> proton [cytoplasm] + D-lactate [cytoplasm]

220. L-lactate diffusion extracellular to periplasm (LAC_Ltex)
   L-lactate [extracellular] <-> L-lactate [periplasm]

221. L-Lactate Reversible Transport via Proton Symport, periplasmatic (L_LACt2rpp)
   proton [periplasm] + L-lactate [periplasm] <-> proton [cytoplasm] + L-lactate [cytoplasm]

222. L-cysteate(1-) diffusion extracellular to periplasm (LCYSTtex)
   L-cysteate(1-) [extracellular] <-> L-cysteate(1-) [periplasm]

223. L-cysteate transport via ABC system, periplasmatic (LCYSTabcpp)
   L-cysteate(1-) [periplasm] + ATP [cytoplasm] + Water [cytoplasm] -> L-cysteate(1-) [cytoplasm] + ADP [cytoplasm] + proton [cytoplasm] + hydrogenphosphate [cytoplasm]

224. L-leucine diffusion extracellular to periplasm (LEU_Ltex)
   L-leucine [extracellular] <-> L-leucine [periplasm]

225. L-leucine transport via ABC system, periplasmatic (LEUabcpp)
   ATP [cytoplasm] + Water [cytoplasm] + L-leucine [periplasm] -> ADP [cytoplasm] + proton [cytoplasm] + L-leucine [cytoplasm] + hydrogenphosphate [cytoplasm]

226. L-leucine reversible transport via proton symport, periplasmatic (LEUt2rpp)
   proton [periplasm] + L-leucine [periplasm] <-> proton [cytoplasm] + L-leucine [cytoplasm]

227. Glycodeoxycholic Acid diffusion extracellular to periplasm (M01989tex)
   Glycodeoxycholic Acid [extracellular] <-> Glycodeoxycholic Acid [periplasm]

228. Maltose diffusion extracellular to periplasm (MALTtex)
   Maltose [extracellular] <-> Maltose [periplasm]

229. maltose transport via PEP:Pyr PTS, periplasmatic (MALTptspp)
   Maltose [periplasm] + Phosphoenolpyruvate [cytoplasm] -> Maltose 6-phosphate [cytoplasm] + Pyruvate [cytoplasm]

230. (S)-malate(2-) diffusion extracellular to periplasm (MAL_Ltex)
   L-malate [extracellular] <-> L-malate [periplasm]

231. Malate transport via proton symport (2 H), periplasmatic (MALt2_2pp)
   2 proton [periplasm] + L-malate [periplasm] -> 2 proton [cytoplasm] + L-malate [cytoplasm]

232. L-malate reversible transport via proton symport, periplasmatic (MALt2rpp)
   proton [periplasm] + L-malate [periplasm] <-> proton [cytoplasm] + L-malate [cytoplasm]

233. D-Mannose diffusion extracellular to periplasm (MANtex)
   D-Mannose [extracellular] <-> D-Mannose [periplasm]

234. D-mannose transport via PEP:Pyr PTS, periplasmatic (MANptspp)
   D-Mannose [periplasm] + Phosphoenolpyruvate [cytoplasm] -> D-Mannose 6-phosphate [cytoplasm] + Pyruvate [cytoplasm]

235. methanol diffusion extracellular to periplasm (MEOHtex)
   methanol [extracellular] <-> methanol [periplasm]

236. Methanol Diffusion, periplasmatic (MEOHt2pp)
   methanol [periplasm] <-> methanol [cytoplasm]

237. L-methionyl-L-alanine diffusion extracellular to periplasm (METALAtex)
   L-methionyl-L-alanine [extracellular] <-> L-methionyl-L-alanine [periplasm]

238. L-methionyl-L-alanine transport via ABC system, periplasmatic (METALAabcpp)
   ATP [cytoplasm] + Water [cytoplasm] + L-methionyl-L-alanine [periplasm] -> ADP [cytoplasm] + proton [cytoplasm] + L-methionyl-L-alanine [cytoplasm] + hydrogenphosphate [cytoplasm]

239. L-methionine-R-sulfoxide diffusion extracellular to periplasm (METSOX_R_Ltex)
   L-methionine-R-sulfoxide [extracellular] <-> L-methionine-R-sulfoxide [periplasm]

240. L-methionine R-oxide transport via ABC system, periplasmatic (METSOX2abcpp)
   ATP [cytoplasm] + Water [cytoplasm] + L-methionine-R-sulfoxide [periplasm] -> ADP [cytoplasm] + proton [cytoplasm] + L-methionine-R-sulfoxide [cytoplasm] + hydrogenphosphate [cytoplasm]

241. L-Methionine Sulfoxide diffusion extracellular to periplasm (METSOX_S_Ltex)
   L-Methionine Sulfoxide [extracellular] <-> L-Methionine Sulfoxide [periplasm]

242. L-methionine S-oxide transport via ABC system, periplasmatic (METSOX1abcpp)
   ATP [cytoplasm] + Water [cytoplasm] + L-Methionine Sulfoxide [periplasm] -> ADP [cytoplasm] + proton [cytoplasm] + L-Methionine Sulfoxide [cytoplasm] + hydrogenphosphate [cytoplasm]

243. D-Methionine diffusion extracellular to periplasm (MET_Dtex)
   D-Methionine [extracellular] <-> D-Methionine [periplasm]

244. D-methionine transport via ABC system, periplasmatic (METDabcpp)
   ATP [cytoplasm] + Water [cytoplasm] + D-Methionine [periplasm] -> ADP [cytoplasm] + proton [cytoplasm] + D-Methionine [cytoplasm] + hydrogenphosphate [cytoplasm]

245. L-methionine diffusion extracellular to periplasm (MET_Ltex)
   L-methionine [extracellular] <-> L-methionine [periplasm]

246. L-methionine transport via ABC system, periplasmatic (METabcpp)
   ATP [cytoplasm] + Water [cytoplasm] + L-methionine [periplasm] -> ADP [cytoplasm] + proton [cytoplasm] + L-methionine [cytoplasm] + hydrogenphosphate [cytoplasm]

247. magnesium diffusion extracellular to periplasm (MG2tex)
   magnesium [extracellular] <-> magnesium [periplasm]

248. magnesium transport via ABC system, periplasmatic (MG2abcpp)
   ATP [cytoplasm] + Water [cytoplasm] + magnesium [periplasm] -> ADP [cytoplasm] + proton [cytoplasm] + magnesium [cytoplasm] + hydrogenphosphate [cytoplasm]

249. magnesium transport in/out via permease (no H+), periplasmatic (MGt5pp)
   magnesium [cytoplasm] <-> magnesium [periplasm]

250. Menaquinone Secretion/ Uptake (Menaquinone 8), periplasmatic (MK8tpp)
   Menaquinone 8 [cytoplasm] <-> Menaquinone 8 [periplasm]

251. Menaquinone 8 diffusion extracellular to periplasm (MQN8tex)
   Menaquinone 8 [extracellular] <-> Menaquinone 8 [periplasm]

252. Mn2+ diffusion extracellular to periplasm (MN2tex)
   Mn2+ [extracellular] <-> Mn2+ [periplasm]

253. manganese transport in via proton symport, periplasmatic (MNt2pp)
   proton [periplasm] + Mn2+ [periplasm] -> proton [cytoplasm] + Mn2+ [cytoplasm]

254. D-Mannitol diffusion extracellular to periplasm (MNLtex)
   D-Mannitol [extracellular] <-> D-Mannitol [periplasm]

255. mannitol transport via PEP:Pyr PTS, periplasmatic (MNLptspp)
   D-Mannitol [periplasm] + Phosphoenolpyruvate [cytoplasm] -> D-Mannitol 1-phosphate [cytoplasm] + Pyruvate [cytoplasm]

256. 3-(n-Morpholino)Propanesulfonic Acid diffusion extracellular to periplasm (MOPStex)
   3-(n-Morpholino)Propanesulfonic Acid [extracellular] <-> 3-(n-Morpholino)Propanesulfonic Acid [periplasm]

257. MOPS transport via ABC system, periplasmatic (MOPSabcpp)
   ATP [cytoplasm] + Water [cytoplasm] + 3-(n-Morpholino)Propanesulfonic Acid [periplasm] -> ADP [cytoplasm] + proton [cytoplasm] + 3-(n-Morpholino)Propanesulfonic Acid [cytoplasm] + hydrogenphosphate [cytoplasm]

258. methanesulfonate diffusion extracellular to periplasm (MSO3tex)
   methanesulfonate [extracellular] <-> methanesulfonate [periplasm]

259. methanesulfonate transport via ABC system (periplasm), periplasmatic (MSO3abcpp)
   ATP [cytoplasm] + Water [cytoplasm] + methanesulfonate [periplasm] -> ADP [cytoplasm] + proton [cytoplasm] + methanesulfonate [cytoplasm] + hydrogenphosphate [cytoplasm]

260. Nitrous oxide diffusion extracellular to periplasm (N2Otex)
   Nitrous oxide [extracellular] <-> Nitrous oxide [periplasm]

261. Nitrogen diffusion extracellular to periplasm (N2tex)
   Nitrogen [extracellular] <-> Nitrogen [periplasm]

262. Sodium diffusion extracellular to periplasm (NA1tex)
   Sodium [extracellular] <-> Sodium [periplasm]

263. Nicotinate diffusion extracellular to periplasm (NACtex)
   Nicotinate [extracellular] <-> Nicotinate [periplasm]

264. Uptake of Nicotinic Acid , periplasmatic (NACUPpp)
   Nicotinate [periplasm] -> Nicotinate [cytoplasm]

265. Sodium Proton Antiporter (H:Na Is 1:1), periplasmatic (NAt3_1pp)
   proton [periplasm] + Sodium [cytoplasm] <-> proton [cytoplasm] + Sodium [periplasm]

266. Transport of Ammonium ion, periplasmatic (NH4tbpp)
   Ammonium [periplasm] <-> Ammonium [cytoplasm]

267. Ammonium diffusion extracellular to periplasm (NH4tex)
   Ammonium [extracellular] <-> Ammonium [periplasm]

268. NMN diffusion extracellular to periplasm (NMNtex)
   NMN [extracellular] <-> NMN [periplasm]

269. NMN permease, periplasmatic (NMNPpp)
   NMN [periplasm] -> NMN [cytoplasm]

270. Nitrite diffusion extracellular to periplasm (NO2tex)
   Nitrite [extracellular] <-> Nitrite [periplasm]

271. nitrite transport in via proton symport, reversible, periplasmatic (NO2t2rpp)
   proton [periplasm] + Nitrite [periplasm] <-> proton [cytoplasm] + Nitrite [cytoplasm]

272. nitrate transport in via nitrite antiport, periplasmatic (NO3t7pp)
   Nitrite [cytoplasm] + Nitrate [periplasm] -> Nitrite [periplasm] + Nitrate [cytoplasm]

273. Nitrate diffusion extracellular to periplasm (NO3tex)
   Nitrate [extracellular] <-> Nitrate [periplasm]

274. nitrate transport via ABC system, periplasmatic (NO3abcpp), EC 3.6.3.26
   ATP [cytoplasm] + Water [cytoplasm] + Nitrate [periplasm] -> ADP [cytoplasm] + proton [cytoplasm] + Nitrate [cytoplasm] + hydrogenphosphate [cytoplasm]

275. nitrate transport in via proton symport, periplasmatic (NO3t2pp)
   proton [periplasm] + Nitrate [periplasm] -> proton [cytoplasm] + Nitrate [cytoplasm]

276. Nitric oxide diffusion extracellular to periplasm (NOtex)
   Nitric oxide [extracellular] <-> Nitric oxide [periplasm]

277. O2 transport in via diffusion, periplasmatic (O2t5ipp)
   O2 [periplasm] -> O2 [cytoplasm]

278. O2 diffusion extracellular to periplasm (O2tex)
   O2 [extracellular] <-> O2 [periplasm]

279. octadecanoate (n-C18:0) diffusion extracellular to periplasm (OCDCAtex)
   octadecanoate (n-C18:0) [extracellular] <-> octadecanoate (n-C18:0) [periplasm]

280. Octadecanoate transport via proton symport, periplasmatic (OCDCAt2pp)
   proton [periplasm] + octadecanoate (n-C18:0) [periplasm] -> proton [cytoplasm] + octadecanoate (n-C18:0) [cytoplasm]

281. Oxalate secretion by diffusion, periplasmatic (OXAtepp)
   oxalate(2-) [cytoplasm] -> oxalate(2-) [periplasm]

282. oxalate(2-) diffusion extracellular to periplasm (OXAtex)
   oxalate(2-) [extracellular] <-> oxalate(2-) [periplasm]

283. Lead diffusion extracellular to periplasm (PBtex)
   Lead [extracellular] <-> Lead [periplasm]

284. Lead (Pb+2) ABC transporter, periplasmatic (PBtpp)
   ATP [cytoplasm] + Water [cytoplasm] + Lead [cytoplasm] -> ADP [cytoplasm] + proton [cytoplasm] + Lead [periplasm] + hydrogenphosphate [cytoplasm]

285. Protoheme diffusion extracellular to periplasm (PHEMEtex)
   Protoheme [extracellular] <-> Protoheme [periplasm]

286. Heme transport via ABC system, periplasmatic (HEMEtipp)
   ATP [cytoplasm] + Water [cytoplasm] + Protoheme [periplasm] -> ADP [cytoplasm] + proton [cytoplasm] + Protoheme [cytoplasm] + hydrogenphosphate [cytoplasm]

287. L-phenylalanine diffusion extracellular to periplasm (PHE_Ltex)
   L-phenylalanine [extracellular] <-> L-phenylalanine [periplasm]

288. L-phenylalanine transport via proton symport, periplasmatic (PHEt2pp)
   proton [periplasm] + L-phenylalanine [periplasm] -> proton [cytoplasm] + L-phenylalanine [cytoplasm]

289. Transport of L-Phenylalanine  via Diffusion, periplasmatic (PHEtecpp)
   L-phenylalanine [periplasm] <-> L-phenylalanine [cytoplasm]

290. Pimelate diffusion extracellular to periplasm (PIMEtex)
   Pimelate [extracellular] <-> Pimelate [periplasm]

291. pimelate transport via diffusion, reversible, periplasmatic (PIMEtrpp)
   Pimelate [periplasm] <-> Pimelate [cytoplasm]

292. phosphate transport via ABC system, periplasmatic (PIabcpp)
   ATP [cytoplasm] + Water [cytoplasm] + hydrogenphosphate [periplasm] -> ADP [cytoplasm] + proton [cytoplasm] + 2 hydrogenphosphate [cytoplasm]

293. PIt6b irreversible, periplasmatic (PIt6bipp)
   proton [periplasm] + hydrogenphosphate [periplasm] -> proton [cytoplasm] + hydrogenphosphate [cytoplasm]

294. PIt7ir, periplasmatic (PIt7irpp)
   3 Sodium [periplasm] + hydrogenphosphate [periplasm] -> 3 Sodium [cytoplasm] + hydrogenphosphate [cytoplasm]

295. hydrogenphosphate diffusion extracellular to periplasm (PItex)
   hydrogenphosphate [extracellular] <-> hydrogenphosphate [periplasm]

296. (R)-Pantothenate diffusion extracellular to periplasm (PNTO_Rtex)
   (R)-Pantothenate [extracellular] <-> (R)-Pantothenate [periplasm]

297. Pantothenate sodium symporter, periplasmatic (PNTOt4pp)
   Sodium [periplasm] + (R)-Pantothenate [periplasm] -> Sodium [cytoplasm] + (R)-Pantothenate [cytoplasm]

298. Propionate transport via proton symport reversible, periplasmatic (PPAt2rpp)
   proton [cytoplasm] + Propionate [cytoplasm] <-> proton [periplasm] + Propionate [periplasm]

299. propionate diffusion extracellular to periplasm (PPAtex)
   Propionate [extracellular] <-> Propionate [periplasm]

300. Diphosphate export via proton symport, periplasmatic (PPIt2epp)
   proton [cytoplasm] + Diphosphate [cytoplasm] -> proton [periplasm] + Diphosphate [periplasm]

301. Diphosphate diffusion extracellular to periplasm (PPItex)
   Diphosphate [extracellular] <-> Diphosphate [periplasm]

302. L-proline diffusion extracellular to periplasm (PRO_Ltex)
   L-proline [extracellular] <-> L-proline [periplasm]

303. Transport of Proline via Pat4, periplasmatic (PROPAT4tepp)
   L-proline [periplasm] <-> L-proline [cytoplasm]

304. L-proline transport via ABC system, periplasmatic (PROabcpp)
   ATP [cytoplasm] + Water [cytoplasm] + L-proline [periplasm] -> ADP [cytoplasm] + proton [cytoplasm] + hydrogenphosphate [cytoplasm] + L-proline [cytoplasm]

305. L proline transport in via proton symport, periplasmatic (PROt2pp)
   proton [periplasm] + L-proline [periplasm] -> proton [cytoplasm] + L-proline [cytoplasm]

306. Na+/Proline-L Symporter, periplasmatic (PROt4pp)
   Sodium [periplasm] + L-proline [periplasm] -> Sodium [cytoplasm] + L-proline [cytoplasm]

307. Putrescine diffusion extracellular to periplasm (PTRCtex)
   Putrescine [extracellular] <-> Putrescine [periplasm]

308. Putrescine-ABC transport, periplasmatic (PTRCabcpp), EC 3.6.3.31
   ATP [cytoplasm] + Water [cytoplasm] + Putrescine [periplasm] -> ADP [cytoplasm] + proton [cytoplasm] + hydrogenphosphate [cytoplasm] + Putrescine [cytoplasm]

309. putrescine transport in via proton symport, periplasmatic (PTRCt2rpp)
   proton [periplasm] + Putrescine [periplasm] <-> proton [cytoplasm] + Putrescine [cytoplasm]

310. pyruvate diffusion extracellular to periplasm (PYRtex)
   Pyruvate [extracellular] <-> Pyruvate [periplasm]

311. R406 diffusion extracellular to periplasm (R406tex)
   R406 [extracellular] <-> R406 [periplasm]

312. R788 (Fostamatinib) diffusion extracellular to periplasm (R788tex)
   R788 (Fostamatinib) [extracellular] <-> R788 (Fostamatinib) [periplasm]

313. D-ribose diffusion extracellular to periplasm (RIB_Dtex)
   D-ribose [extracellular] <-> D-ribose [periplasm]

314. D-ribose transport via ABC system, periplasmatic (RIBabcpp), EC 3.6.3.17
   ATP [cytoplasm] + Water [cytoplasm] + D-ribose [periplasm] -> ADP [cytoplasm] + proton [cytoplasm] + hydrogenphosphate [cytoplasm] + D-ribose [cytoplasm]

315. D-ribose transport out via ABC system, periplasmatic (RIBABCtepp)
   ATP [cytoplasm] + Water [cytoplasm] + D-ribose [cytoplasm] -> ADP [cytoplasm] + proton [cytoplasm] + hydrogenphosphate [cytoplasm] + D-ribose [periplasm]

316. Salicin diffusion extracellular to periplasm (SALCNtex)
   Salicin [extracellular] <-> Salicin [periplasm]

317. salicin transport via PEP:Pyr PTS, periplasmatic (SALCptspp)
   Phosphoenolpyruvate [cytoplasm] + Salicin [periplasm] -> Pyruvate [cytoplasm] + Salicin 6-phosphate [cytoplasm]

318. D-glucitol diffusion extracellular to periplasm (SBT_Dtex)
   D-glucitol [extracellular] <-> D-glucitol [periplasm]

319. D sorbitol transport via PEPPyr PTS, periplasmatic (SBTptspp)
   Phosphoenolpyruvate [cytoplasm] + D-glucitol [periplasm] -> Pyruvate [cytoplasm] + D-Sorbitol 6-phosphate [cytoplasm]

320. L-serine diffusion extracellular to periplasm (SER_Ltex)
   L-serine [extracellular] <-> L-serine [periplasm]

321. L-serine reversible transport via proton symport, periplasmatic (SERt2rpp)
   proton [periplasm] + L-serine [periplasm] <-> proton [cytoplasm] + L-serine [cytoplasm]

322. sulfate diffusion extracellular to periplasm (SO4tex)
   sulfate [extracellular] <-> sulfate [periplasm]

323. sulfate transport in via proton symport, periplasmatic (SO4t2pp)
   proton [periplasm] + sulfate [periplasm] <-> proton [cytoplasm] + sulfate [cytoplasm]

324. sulfate transport via ABC system, periplasmatic (SULabcpp), EC 3.6.3.25
   ATP [cytoplasm] + Water [cytoplasm] + sulfate [periplasm] -> ADP [cytoplasm] + proton [cytoplasm] + hydrogenphosphate [cytoplasm] + sulfate [cytoplasm]

325. Spermidine diffusion extracellular to periplasm (SPMDtex)
   Spermidine [extracellular] <-> Spermidine [periplasm]

326. spermidine transport via ABC system, periplasmatic (SPMDabcpp), EC 3.6.3.31
   ATP [cytoplasm] + Water [cytoplasm] + Spermidine [periplasm] -> ADP [cytoplasm] + proton [cytoplasm] + hydrogenphosphate [cytoplasm] + Spermidine [cytoplasm]

327. spermidine excretion (cytosol to extracellular), periplasmatic (SPMDtex2pp)
   Spermidine [cytoplasm] -> Spermidine [periplasm]

328. Succinate diffusion extracellular to periplasm (SUCCtex)
   Succinate [extracellular] <-> Succinate [periplasm]

329. succinate transport via proton symport (2 H), periplasmatic (SUCCt2_2pp)
   2 proton [periplasm] + Succinate [periplasm] -> 2 proton [cytoplasm] + Succinate [cytoplasm]

330. Succinate transport via diffusion, periplasmatic (SUCCtpp)
   Succinate [cytoplasm] <-> Succinate [periplasm]

331. Sucrose diffusion extracellular to periplasm (SUCRtex)
   Sucrose [extracellular] <-> Sucrose [periplasm]

332. sucrose transport via PEP:Pyr PTS, periplasmatic (SUCptspp)
   Phosphoenolpyruvate [cytoplasm] + Sucrose [periplasm] -> Pyruvate [cytoplasm] + Sucrose 6-phosphate [cytoplasm]

333. sulfoacetate diffusion extracellular to periplasm (SULFACtex)
   sulfoacetate [extracellular] <-> sulfoacetate [periplasm]

334. sulfoacetate transport via ABC system, periplasmatic (SULFACabcpp)
   ATP [cytoplasm] + Water [cytoplasm] + sulfoacetate [periplasm] -> ADP [cytoplasm] + proton [cytoplasm] + hydrogenphosphate [cytoplasm] + sulfoacetate [cytoplasm]

335. Taurine diffusion extracellular to periplasm (TAURtex)
   Taurine [extracellular] <-> Taurine [periplasm]

336. taurine transport via ABC system, periplasmatic (TAURabcpp), EC 3.6.3.36
   ATP [cytoplasm] + Water [cytoplasm] + Taurine [periplasm] -> ADP [cytoplasm] + proton [cytoplasm] + hydrogenphosphate [cytoplasm] + Taurine [cytoplasm]

337. Taurocholate diffusion extracellular to periplasm (TCHOLAtex)
   taurocholate [extracellular] <-> taurocholate [periplasm]

338. taurochenodeoxycholate diffusion extracellular to periplasm (TDCHOLAtex)
   taurochenodeoxycholate [extracellular] <-> taurochenodeoxycholate [periplasm]

339. Taurodeoxycholic acid diffusion extracellular to periplasm (TDECHOLAtex)
   Taurodeoxycholic acid [extracellular] <-> Taurodeoxycholic acid [periplasm]

340. Thiamin diffusion extracellular to periplasm (THMtex)
   Thiamin [extracellular] <-> Thiamin [periplasm]

341. thiamine transport via ABC system, periplasmatic (THMabcpp)
   ATP [cytoplasm] + Water [cytoplasm] + Thiamin [periplasm] -> ADP [cytoplasm] + proton [cytoplasm] + hydrogenphosphate [cytoplasm] + Thiamin [cytoplasm]

342. Thiamine Transport in via Proton Antiport, periplasmatic (THMt3pp)
   proton [cytoplasm] + Thiamin [periplasm] <-> proton [periplasm] + Thiamin [cytoplasm]

343. Toluene transport via proton symport, periplasmatic (TLNt2rpp)
   proton [periplasm] + Toluene [periplasm] <-> proton [cytoplasm] + Toluene [cytoplasm]

344. Trimethylamine N-oxide diffusion extracellular to periplasm (TMAOtex)
   Trimethylamine N-oxide [extracellular] <-> Trimethylamine N-oxide [periplasm]

345. trimethylamine diffusion extracellular to periplasm (TMAtex)
   trimethylamine [extracellular] <-> trimethylamine [periplasm]

346. Trimethylamine transport via proton symport, reversible, periplasmatic (TMAt2rpp)
   proton [periplasm] + trimethylamine [periplasm] <-> proton [cytoplasm] + trimethylamine [cytoplasm]

347. Trehalose diffusion extracellular to periplasm (TREtex)
   Trehalose [extracellular] <-> Trehalose [periplasm]

348. trehalose transport via PEP:Pyr PTS, periplasmatic (TREptspp), EC 2.7.1.69
   Phosphoenolpyruvate [cytoplasm] + Trehalose [periplasm] -> Pyruvate [cytoplasm] + alpha,alpha-Trehalose 6-phosphate [cytoplasm]

349. L-tryptophan diffusion extracellular to periplasm (TRP_Ltex)
   L-tryptophan [extracellular] <-> L-tryptophan [periplasm]

350. L-tryptophan reversible transport via proton symport, periplasmatic (TRPt2rpp)
   proton [periplasm] + L-tryptophan [periplasm] <-> proton [cytoplasm] + L-tryptophan [cytoplasm]

351. thiosulfate(2-) diffusion extracellular to periplasm (TSULtex)
   thiosulfate(2-) [extracellular] <-> thiosulfate(2-) [periplasm]

352. thiosulfate transport via ABC system, periplasmatic (TSULabcpp), EC 3.6.3.25
   ATP [cytoplasm] + Water [cytoplasm] + thiosulfate(2-) [periplasm] -> ADP [cytoplasm] + proton [cytoplasm] + hydrogenphosphate [cytoplasm] + thiosulfate(2-) [cytoplasm]

353. tetradecanoate (n-C14:0) diffusion extracellular to periplasm (TTDCAtex)
   tetradecanoate (n-C14:0) [extracellular] <-> tetradecanoate (n-C14:0) [periplasm]

354. Tetradecanoate transport via proton symport, periplasmatic (TTDCAt2pp)
   proton [periplasm] + tetradecanoate (n-C14:0) [periplasm] -> proton [cytoplasm] + tetradecanoate (n-C14:0) [cytoplasm]

355. L-tyrosine diffusion extracellular to periplasm (TYR_Ltex)
   L-tyrosine [extracellular] <-> L-tyrosine [periplasm]

356. L-tyrosine reversible transport via proton symport, periplasmatic (TYRt2rpp)
   proton [periplasm] + L-tyrosine [periplasm] <-> proton [cytoplasm] + L-tyrosine [cytoplasm]

357. uracil diffusion extracellular to periplasm (URAtex)
   uracil [extracellular] <-> uracil [periplasm]

358. uracil transport in via proton symport, periplasmatic (URAt2pp)
   proton [periplasm] + uracil [periplasm] -> proton [cytoplasm] + uracil [cytoplasm]

359. Urea diffusion extracellular to periplasm (UREAtex)
   Urea [extracellular] <-> Urea [periplasm]

360. Urea Transport via Facilitate Diffusion, periplasmatic (UREAtpp)
   Urea [periplasm] <-> Urea [cytoplasm]

361. L-valine diffusion extracellular to periplasm (VAL_Ltex)
   L-valine [extracellular] <-> L-valine [periplasm]

362. L-valine transport via ABC system, periplasmatic (VALabcpp)
   ATP [cytoplasm] + Water [cytoplasm] + L-valine [periplasm] -> ADP [cytoplasm] + proton [cytoplasm] + hydrogenphosphate [cytoplasm] + L-valine [cytoplasm]

363. L-valine reversible transport via proton symport, periplasmatic (VALt2rpp)
   proton [periplasm] + L-valine [periplasm] <-> proton [cytoplasm] + L-valine [cytoplasm]

364. Xanthine diffusion extracellular to periplasm (XANtex)
   Xanthine [extracellular] <-> Xanthine [periplasm]

365. xanthine transport in via proton symport, periplasmatic (XANt2pp)
   proton [periplasm] + Xanthine [periplasm] -> proton [cytoplasm] + Xanthine [cytoplasm]